Glyoxylate and dicarboxylate metabolism in Clostridium carboxidivorans P7
Subsystem of KBase model GCF_001038625.1, a genome-scale metabolic model of Clostridium carboxidivorans P7. It holds 6 reactions and 10 genes.
The model file names no subsystems; reactions are grouped by the subsystem or pathway that their identifiers have in BiGG, VMH, KEGG or MetaCyc, so a group may be only a fragment of its pathway.

1. (3R)-3-Hydroxybutanoyl-CoA hydro-lyase (rxn02168_c0), EC 4.2.1.55
   (R)-3-Hydroxybutanoyl-CoA <=> H2O + Crotonyl-CoA  (cytosol)
   Genes: Ccar_RS01415 and Ccar_RS22775 and Ccar_RS01400

2. (R,R)-tartrate hydro-lyase (oxaloacetate-forming) (rxn00245_c0), EC 4.2.1.32
   Tartrate => H2O + Oxaloacetate  (cytosol)
   Genes: Ccar_RS19600 or Ccar_RS19605

3. 4-hydroxy-2-oxoglutarate glyoxylate-lyase (pyruvate-forming) (rxn00328_c0), EC 4.1.3.16, 4.1.3.42
   4-Hydroxy-2-oxoglutarate <=> Pyruvate + Glyoxalate  (cytosol)
   Genes: Ccar_RS14395 and Ccar_RS12040

4. Formate:NAD+ oxidoreductase (rxn00371_c0), EC 1.17.1.9, 1.2.1.2
   NAD + Formate => NADH + CO2  (cytosol)
   Genes: Ccar_RS03945 or Ccar_RS13500

5. glycolaldehyde:NAD+ oxidoreductase (rxn00979_c0), EC 1.2.1.21
   H2O + NAD + Glycolaldehyde => NADH + 2 H+ + Glycolate  (cytosol)

6. Glycolate:oxygen 2-oxidoreductase (rxn00333_c0), EC 1.1.3.15
   O2 + Glycolate => H2O2 + Glyoxalate  (cytosol)
   Genes: Ccar_RS02285

Genes: Ccar_RS01415, Ccar_RS22775, Ccar_RS01400, Ccar_RS19600, Ccar_RS19605, Ccar_RS02285, Ccar_RS14395, Ccar_RS12040, Ccar_RS03945, Ccar_RS13500